lane121s003986_megahit (franciscozorrilla/soil_auxo): Glyoxylate and dicarboxylate metabolism
Organism: an organism or community that the file does not name
3 reactions and 2 genes.
The model file names no subsystems; reactions are grouped by the subsystem or pathway that their identifiers have in BiGG, VMH, KEGG or MetaCyc, so a group may be only a fragment of its pathway.

1. 2-dehydro-3-deoxy-phosphogluconate aldolase (DDPGA), EC 4.1.3.16, 4.1.3.42
   4 Hydroxy 2 oxoglutarate ⇌ Glyoxylate + Pyruvate  (cytosol)
   Genes: k141_74_flag_0_multi_276_0000_len_471354_376
   Rhea 18169, 18170; KEGG R00470; MetaNetX MNXR97219

2. Glyoxylate oxidase (GLXO1)
   Glyoxylate + H2O + NAD+ → 2 H+ + NADH + Oxalate  (cytosol)
   Genes: k141_71_flag_0_multi_256_9951_len_625144_154
   MetaNetX MNXR100304

3. Serine-glyoxilate aminotransferase (SPT_syn), EC 2.6.1.45
   Glyoxylate + L-Serine ⇌ Glycine + Hydroxypyruvate  (cytosol)
   Rhea 19125, 19126; KEGG R00588; MetaNetX MNXR104361